guanosine nucleotides degradation III in an organism or community that the file does not name
Subsystem of GCA_010669225.1 (dienerlab/2026_strain_course), a genome-scale metabolic model of an organism or community that the file does not name. It holds 11 reactions and 2 genes.

1. Adenosine:phosphate alpha-D-ribosyltransferase (rxn01138_c0), EC 2.4.2.1
   Phosphate + Adenosine <=> Adenine + Ribose 1-phosphate  (cytosol)
   Genes: CP048627_1_181

2. Deoxyadenosine:orthophosphate ribosyltransferase (rxn01859_c0), EC 2.4.2.1
   Phosphate + Deoxyadenosine <=> Adenine + deoxyribose-1-phosphate  (cytosol)
   Genes: CP048627_1_181

3. Deoxyguanosine:orthophosphate ribosyltransferase (rxn01446_c0), EC 2.4.2.2, 2.4.2.4
   Phosphate + Deoxyguanosine <=> Guanine + deoxyribose-1-phosphate  (cytosol)
   Genes: CP048627_1_181 or CP048627_1_516

4. guanosine:phosphate alpha-D-ribosyltransferase (rxn01548_c0), EC 2.4.2.1
   Phosphate + Guanosine <=> Ribose 1-phosphate + Guanine  (cytosol)
   Genes: CP048627_1_181

5. inosine:phosphate alpha-D-ribosyltransferase (rxn01358_c0), EC 2.4.2.1
   Phosphate + Inosine <=> Ribose 1-phosphate + HYXN  (cytosol)
   Genes: CP048627_1_181

6. Deoxyinosine:orthophosphate ribosyltransferase (rxn01985_c0), EC 2.4.2.2, 2.4.2.4
   Phosphate + Deoxyinosine <=> HYXN + deoxyribose-1-phosphate  (cytosol)
   Genes: CP048627_1_181 or CP048627_1_516

7. deoxyuridine:orthophosphate 2-deoxy-D-ribosyltransferase (rxn01799_c0), EC 2.4.2.2, 2.4.2.4
   Phosphate + Deoxyuridine <=> Uracil + deoxyribose-1-phosphate  (cytosol)
   Genes: CP048627_1_181 or CP048627_1_516

8. purine-nucleoside:phosphate ribosyltransferase (rxn01684_c0), EC 2.4.2.1
   Phosphate + Nebularine <=> Ribose 1-phosphate + Purine  (cytosol)
   Genes: CP048627_1_181

9. N-Ribosylnicotinamide:orthophosphate ribosyltransferase (rxn01646_c0), EC 2.4.2.1
   Phosphate + N-Ribosylnicotinamide => H+ + Ribose 1-phosphate + Nicotinamide  (cytosol)
   Genes: CP048627_1_181

10. Nicotinate D-ribonucleoside:orthophosphate ribosyltransferase (rxn01647_c0), EC 2.4.2.1
   Phosphate + Nicotinate D-ribonucleoside => H+ + Ribose 1-phosphate + Niacin  (cytosol)
   Genes: CP048627_1_181

11. Xanthosine:orthophosphate ribosyltransferase (rxn01649_c0), EC 2.4.2.1
   Phosphate + Xanthosine => Ribose 1-phosphate + XAN  (cytosol)
   Genes: CP048627_1_181

Genes: CP048627_1_181, CP048627_1_516